Pathway: Metabolic pathways - Cellulomonas chengniuliangii (part 2 of 6)
KEGG pathway cche01100
Organism: Cellulomonas chengniuliangii (Prokaryotes > Bacteria > Actinomycetota > Cellulomonas)
Projected from a reference pathway through KEGG orthologs, so not all of it need apply to this organism.

Ornithine biosynthesis, glutamate => ornithine (module M00028, complete in this genome):
Step 1: L-Glutamate <=> N-Acetyl-L-glutamate. Acetyl-CoA + L-Glutamate <=> CoA + N-Acetyl-L-glutamate (R00259, EC 2.3.1.1). Catalysed by amino-acid N-acetyltransferase: NP064_02310; glutamate N-acetyltransferase / amino-acid N-acetyltransferase: argJ (NP064_09575), argJ (NP064_14545); N-acetylglutamate synthase: NP064_05190.
Step 2: N-Acetyl-L-glutamate <=> N-Acetyl-L-glutamate 5-phosphate. ATP + N-Acetyl-L-glutamate <=> ADP + N-Acetyl-L-glutamate 5-phosphate (R02649, EC 2.7.2.8). Catalysed by acetylglutamate kinase: argB (NP064_09570).
Step 3: N-Acetyl-L-glutamate 5-phosphate <=> N-Acetyl-L-glutamate 5-semialdehyde. N-Acetyl-L-glutamate 5-semialdehyde + Orthophosphate + NADP+ <=> N-Acetyl-L-glutamate 5-phosphate + NADPH + H+ (R03443, EC 1.2.1.38). Catalysed by N-acetyl-gamma-glutamyl-phosphate reductase: argC (NP064_09580).
Step 4: N-Acetyl-L-glutamate 5-semialdehyde <=> N-Acetylornithine. N-Acetylornithine + 2-Oxoglutarate <=> N-Acetyl-L-glutamate 5-semialdehyde + L-Glutamate (R02283, EC 2.6.1.11). Catalysed by acetylornithine/N-succinyldiaminopimelate aminotransferase: NP064_09565.
Step 5: N-Acetylornithine <=> L-Ornithine. N-Acetylornithine + L-Glutamate <=> L-Ornithine + N-Acetyl-L-glutamate (R02282, EC 2.3.1.35). Catalysed by glutamate N-acetyltransferase / amino-acid N-acetyltransferase: argJ.

Guanine ribonucleotide biosynthesis, IMP => GDP,GTP (module M00050, complete in this genome):
Step 1: IMP <=> Xanthosine 5'-phosphate. IMP + NAD+ + H2O <=> Xanthosine 5'-phosphate + NADH + H+ (R01130, EC 1.1.1.205). Catalysed by IMP dehydrogenase: NP064_13340, guaB (NP064_13360).
Step 2: Xanthosine 5'-phosphate <=> GMP. ATP + Xanthosine 5'-phosphate + Ammonia <=> AMP + Diphosphate + GMP (R01230, EC 6.3.5.2). Catalysed by GMP synthase (glutamine-hydrolysing): NP064_02525, guaA (NP064_13285). Alternatively: ATP + Xanthosine 5'-phosphate + L-Glutamine + H2O <=> AMP + Diphosphate + GMP + L-Glutamate (R01231, EC 6.3.5.2). Catalysed by GMP synthase (glutamine-hydrolysing): NP064_02525, guaA.
Step 3: GMP <=> GDP. ATP + GMP <=> ADP + GDP (R00332, EC 2.7.4.8). Catalysed by guanylate kinase: gmk (NP064_08050).
Step 4: GDP <=> GTP. ATP + GDP <=> ADP + GTP (R00330, EC 2.7.4.6). Catalysed by nucleoside-diphosphate kinase: ndk.

Pyrimidine ribonucleotide biosynthesis, UMP => UDP/UTP,CDP/CTP (module M00052, complete in this genome):
Step 1: UMP <=> UDP. ATP + UMP <=> ADP + UDP (R00158, EC 2.7.4.22). Catalysed by uridylate kinase: pyrH (NP064_10315).
Step 2: UDP <=> UTP. ATP + UDP <=> ADP + UTP (R00156, EC 2.7.4.6). Catalysed by nucleoside-diphosphate kinase: ndk.
Step 3: UTP <=> CTP. ATP + UTP + Ammonia <=> ADP + Orthophosphate + CTP (R00571, EC 6.3.4.2). Catalysed by CTP synthase: NP064_09455. Alternatively: ATP + UTP + L-Glutamine + H2O <=> ADP + Orthophosphate + CTP + L-Glutamate (R00573, EC 6.3.4.2). Catalysed by CTP synthase: NP064_09455.
Step 4: CTP <=> CDP. ATP + CDP <=> ADP + CTP (R00570, EC 2.7.4.6). Catalysed by nucleoside-diphosphate kinase: ndk.

Glucuronate degradation, glucuronate => pyruvate + glyceraldehyde-3P (module M00061, complete in this genome):
Step 1: D-Glucuronate <=> D-Fructuronate (R01482, EC 5.3.1.12). Catalysed by glucuronate isomerase: uxaC (NP064_02150).
Step 2: D-Fructuronate <=> D-Mannonate. D-Mannonate + NAD+ <=> D-Fructuronate + NADH + H+ (R02454, EC 1.1.1.57). Catalysed by fructuronate reductase: NP064_02165.
Step 3: D-Mannonate <=> 2-Dehydro-3-deoxy-D-gluconate. D-Mannonate <=> 2-Dehydro-3-deoxy-D-gluconate + H2O (R05606, EC 4.2.1.8). Catalysed by mannonate dehydratase: NP064_09115.
Step 4: 2-Dehydro-3-deoxy-D-gluconate <=> 2-Dehydro-3-deoxy-6-phospho-D-gluconate. ATP + 2-Dehydro-3-deoxy-D-gluconate <=> ADP + 2-Dehydro-3-deoxy-6-phospho-D-gluconate (R01541, EC 2.7.1.45). Catalysed by 2-dehydro-3-deoxygluconokinase: NP064_12650.
Step 5: 2-Dehydro-3-deoxy-6-phospho-D-gluconate <=> Pyruvate + D-Glyceraldehyde 3-phosphate. 2-Dehydro-3-deoxy-6-phospho-D-gluconate <=> D-Glyceraldehyde 3-phosphate + Pyruvate (R05605, EC 4.1.2.14). Catalysed by 2-dehydro-3-deoxyphosphogluconate aldolase / (4S)-4-hydroxy-2-oxoglutarate aldolase: eda (NP064_12655).

NAD biosynthesis, aspartate => quinolinate => NAD (module M00115, complete in this genome):
Step 1: L-Aspartate <=> Iminoaspartate. L-Aspartate + Oxygen <=> Iminoaspartate + Hydrogen peroxide (R00481, EC 1.4.3.16). Catalysed by L-aspartate oxidase: NP064_02725.
Step 2: Iminoaspartate <=> Quinolinate. Quinolinate + 2 H2O + Orthophosphate <=> Iminoaspartate + Glycerone phosphate (R04292, EC 2.5.1.72). Catalysed by quinolinate synthase: nadA (NP064_09070).
Step 3: Quinolinate <=> Nicotinate D-ribonucleotide. Nicotinate D-ribonucleotide + Diphosphate + CO2 <=> Quinolinate + 5-Phospho-alpha-D-ribose 1-diphosphate (R03348, EC 2.4.2.19). Catalysed by nicotinate-nucleotide pyrophosphorylase (carboxylating): nadC (NP064_02735).
Step 4: Nicotinate D-ribonucleotide <=> Deamino-NAD+. ATP + Nicotinate D-ribonucleotide <=> Diphosphate + Deamino-NAD+ (R03005, EC 2.7.7.18). Catalysed by nicotinate-nucleotide adenylyltransferase: nadD (NP064_05635).
Step 5: Deamino-NAD+ <=> NAD+. ATP + Deamino-NAD+ + L-Glutamine + H2O <=> AMP + Diphosphate + NAD+ + L-Glutamate (R00257, EC 6.3.5.1). Catalysed by NAD+ synthase (glutamine-hydrolysing): NP064_06295.

Pantothenate biosynthesis, valine/L-aspartate => pantothenate (module M00119, complete in this genome):
Step 1: L-Valine <=> 3-Methyl-2-oxobutanoic acid. Reaction R01214 (NP064_05300, NP064_07660), as in step 5 of module M00019.
Step 2: 3-Methyl-2-oxobutanoic acid <=> 2-Dehydropantoate. 5,10-Methylenetetrahydrofolate + 3-Methyl-2-oxobutanoic acid + H2O <=> Tetrahydrofolate + 2-Dehydropantoate (R01226, EC 2.1.2.11). Catalysed by 3-methyl-2-oxobutanoate hydroxymethyltransferase: panB (NP064_06290).
Step 3: 2-Dehydropantoate <=> (R)-Pantoate. (R)-Pantoate + NADP+ <=> 2-Dehydropantoate + NADPH + H+ (R02472, EC 1.1.1.169). Catalysed by 2-dehydropantoate 2-reductase: NP064_16380.
Step 4: New starting compound: L-Aspartate <=> beta-Alanine. L-Aspartate <=> beta-Alanine + CO2 (R00489, EC 4.1.1.11, 4.1.1.15). Catalysed by aspartate 1-decarboxylase: NP064_02720; glutamate decarboxylase: NP064_07510.
Step 5: (R)-Pantoate + beta-Alanine <=> Pantothenate. ATP + (R)-Pantoate + beta-Alanine <=> AMP + Diphosphate + Pantothenate (R02473, EC 6.3.2.1). Catalysed by pantoate--beta-alanine ligase: panC (NP064_02715).

Coenzyme A biosynthesis, pantothenate => CoA (module M00120, complete in this genome):
Step 1: Pantothenate <=> D-4'-Phosphopantothenate. ATP + Pantothenate <=> ADP + D-4'-Phosphopantothenate (R03018, EC 2.7.1.33). Catalysed by type I pantothenate kinase: coaA (NP064_13455).
Step 2: D-4'-Phosphopantothenate <=> (R)-4'-Phosphopantothenoyl-L-cysteine. CTP + D-4'-Phosphopantothenate + L-Cysteine <=> CMP + Diphosphate + (R)-4'-Phosphopantothenoyl-L-cysteine (R04231, EC 6.3.2.5). Catalysed by phosphopantothenoylcysteine decarboxylase / phosphopantothenate---cysteine ligase: coaBC (NP064_08060).
Step 3: (R)-4'-Phosphopantothenoyl-L-cysteine <=> Pantetheine 4'-phosphate. (R)-4'-Phosphopantothenoyl-L-cysteine <=> Pantetheine 4'-phosphate + CO2 (R03269, EC 4.1.1.36). Catalysed by phosphopantothenoylcysteine decarboxylase / phosphopantothenate---cysteine ligase: coaBC.
Step 4: Pantetheine 4'-phosphate <=> Dephospho-CoA. ATP + Pantetheine 4'-phosphate <=> Diphosphate + Dephospho-CoA (R03035, EC 2.7.7.3). Catalysed by pantetheine-phosphate adenylyltransferase: coaD (NP064_05530).
Step 5: Dephospho-CoA <=> CoA. ATP + Dephospho-CoA <=> ADP + CoA (R00130, EC 2.7.1.24). Catalysed by dephospho-CoA kinase: coaE (NP064_07060).

GDP-D-Rha4N biosynthesis, Fru-6P => GDP-D-Rha4N (module M01006, complete in this genome):
Step 1: D-Fructose 6-phosphate <=> D-Mannose 6-phosphate. D-Mannose 6-phosphate <=> D-Fructose 6-phosphate (R00772, EC 5.3.1.8). Catalysed by mannose-6-phosphate isomerase: manA (NP064_11940).
Step 2: D-Mannose 6-phosphate <=> D-Mannose 1-phosphate (R01818, EC 5.4.2.8). Catalysed by phosphomannomutase: NP064_04605, NP064_11860.
Step 3: D-Mannose 1-phosphate <=> GDP-mannose. GTP + D-Mannose 1-phosphate <=> Diphosphate + GDP-mannose (R00885, EC 2.7.7.13). Catalysed by mannose-1-phosphate guanylyltransferase: NP064_04540.
Step 4: GDP-mannose <=> GDP-4-dehydro-6-deoxy-D-mannose. GDP-mannose <=> GDP-4-dehydro-6-deoxy-D-mannose + H2O (R00888, EC 4.2.1.47). Catalysed by GDPmannose 4,6-dehydratase: NP064_12020, gmd (NP064_12025).
Step 5: GDP-4-dehydro-6-deoxy-D-mannose <=> GDP-4-amino-4,6-dideoxy-alpha-D-mannose. GDP-4-amino-4,6-dideoxy-alpha-D-mannose + 2-Oxoglutarate <=> GDP-4-dehydro-6-deoxy-D-mannose + L-Glutamate (R10460, EC 2.6.1.102). Catalysed by perosamine synthetase: NP064_12140.

GABA (gamma-Aminobutyrate) shunt (module M00027, complete in this genome):
Step 1: L-Glutamate <=> 4-Aminobutanoate. L-Glutamate <=> 4-Aminobutanoate + CO2 (R00261, EC 4.1.1.15). Catalysed by glutamate decarboxylase: NP064_07510.
Step 2: 4-Aminobutanoate <=> Succinate semialdehyde. 4-Aminobutanoate + 2-Oxoglutarate <=> Succinate semialdehyde + L-Glutamate (R01648, EC 2.6.1.19). Catalysed by 4-aminobutyrate aminotransferase / (S)-3-amino-2-methylpropionate transaminase / 5-aminovalerate transaminase: gabT (NP064_10225).
Step 3: Succinate semialdehyde <=> Succinate. Succinate semialdehyde + NAD+ + H2O <=> Succinate + NADH + H+ (R00713, EC 1.2.1.16). Catalysed by succinate-semialdehyde dehydrogenase / glutarate-semialdehyde dehydrogenase: NP064_10110, NP064_13335. Alternatively: Succinate semialdehyde + NADP+ + H2O <=> Succinate + NADPH + H+ (R00714, EC 1.2.1.16, 1.2.1.79). Catalysed by succinate-semialdehyde dehydrogenase / glutarate-semialdehyde dehydrogenase: NP064_10110, NP064_13335.

Methionine degradation (module M00035, complete in this genome):
Step 1: L-Methionine <=> S-Adenosyl-L-methionine. Orthophosphate + Diphosphate + S-Adenosyl-L-methionine <=> ATP + L-Methionine + H2O (R00177, EC 2.5.1.6). Catalysed by S-adenosylmethionine synthetase: metK (NP064_08065).
Step 2: S-Adenosyl-L-methionine <=> S-Adenosyl-L-homocysteine. S-Adenosyl-L-methionine + DNA cytosine <=> S-Adenosyl-L-homocysteine + 5-Methylcytosine in DNA (R04858, EC 2.1.1.37). Catalysed by DNA (cytosine-5)-methyltransferase 1: NP064_02445.
Step 3: S-Adenosyl-L-homocysteine <=> L-Homocysteine. S-Adenosyl-L-homocysteine + H2O <=> Adenosine + L-Homocysteine (R00192, EC 3.13.2.1). Catalysed by adenosylhomocysteinase: ahcY (NP064_11825).
Step 4: L-Serine + L-Homocysteine <=> L-Cystathionine. L-Serine + L-Homocysteine <=> L-Cystathionine + H2O (R01290, EC 4.2.1.22). Catalysed by cystathionine beta-synthase: NP064_04155.

Adenine ribonucleotide biosynthesis, IMP => ADP,ATP (module M00049, complete in this genome):
Step 1: IMP <=> N6-(1,2-Dicarboxyethyl)-AMP. GTP + IMP + L-Aspartate <=> GDP + Orthophosphate + N6-(1,2-Dicarboxyethyl)-AMP (R01135, EC 6.3.4.4). Catalysed by adenylosuccinate synthase: NP064_01020.
Step 2: N6-(1,2-Dicarboxyethyl)-AMP <=> AMP. N6-(1,2-Dicarboxyethyl)-AMP <=> Fumarate + AMP (R01083, EC 4.3.2.2). Catalysed by adenylosuccinate lyase: purB.
Step 3: AMP <=> ADP. ATP + AMP <=> 2 ADP (R00127, EC 2.7.4.3). Catalysed by adenylate kinase: NP064_13580.
Step 4: ADP <=> ATP. ATP + NDP <=> ADP + Nucleoside triphosphate (R00331, EC 2.7.4.6). Catalysed by nucleoside-diphosphate kinase: ndk.

UDP-Glc biosynthesis, Glc => UDP-Glc (module M00549, complete in this genome):
Step 1: alpha-D-Glucose <=> alpha-D-Glucose 6-phosphate. Reaction R01786 (NP064_08875, NP064_11040), as in step 1 of module M00001. Alternatively: Reaction R02189 (NP064_06275, NP064_13525), as in step 1 of module M00001.
Step 2: alpha-D-Glucose 6-phosphate <=> D-Glucose 1-phosphate. D-Glucose 1-phosphate <=> alpha-D-Glucose 6-phosphate (R00959, EC 5.4.2.2). Catalysed by phosphoglucomutase: pgm (NP064_00715).
Step 3: D-Glucose 1-phosphate <=> UDP-glucose. UTP + D-Glucose 1-phosphate <=> Diphosphate + UDP-glucose (R00289, EC 2.7.7.9). Catalysed by UTP--glucose-1-phosphate uridylyltransferase: galU (NP064_03785).

Glycine cleavage system (module M00621, complete in this genome):
Step 1: Glycine + Lipoylprotein <=> [Protein]-S8-aminomethyldihydrolipoyllysine + CO2 (R03425, EC 1.4.4.2). Catalysed by glycine cleavage system P protein (glycine dehydrogenase): gcvP (NP064_00305).
Step 2: [Protein]-S8-aminomethyldihydrolipoyllysine + Tetrahydrofolate <=> Dihydrolipoylprotein + 5,10-Methylenetetrahydrofolate + Ammonia (R04125, EC 2.1.2.10). Catalysed by glycine cleavage system T protein (aminomethyltransferase): gcvT (NP064_00310).
Step 3: Dihydrolipoylprotein <=> Lipoylprotein. Dihydrolipoylprotein + NAD+ <=> Lipoylprotein + NADH + H+ (R03815, EC 1.8.1.4). Catalysed by dihydrolipoyl dehydrogenase: lpdA.
Step 4: From the substrate of step 2: Glycine + Tetrahydrofolate <=> Ammonia + 5,10-Methylenetetrahydrofolate. Glycine + Tetrahydrofolate + NAD+ <=> 5,10-Methylenetetrahydrofolate + Ammonia + CO2 + NADH + H+ (R01221, EC 1.4.1.27). Catalysed by glycine cleavage system P protein (glycine dehydrogenase): gcvP; dihydrolipoyl dehydrogenase: lpdA; glycine cleavage system T protein (aminomethyltransferase): gcvT; glycine cleavage system H protein: gcvH (NP064_00315).

Galactose degradation, Leloir pathway, galactose => alpha-D-glucose-1P (module M00632, complete in this genome):
Step 1: D-Galactose <=> alpha-D-Galactose (R10619, EC 5.1.3.3). Catalysed by aldose 1-epimerase: NP064_11600, NP064_15520.
Step 2: alpha-D-Galactose <=> alpha-D-Galactose 1-phosphate. ATP + alpha-D-Galactose <=> ADP + alpha-D-Galactose 1-phosphate (R01092, EC 2.7.1.6). Catalysed by galactokinase: galK (NP064_13030).
Step 3: alpha-D-Galactose 1-phosphate + UDP-glucose <=> UDP-alpha-D-galactose + D-Glucose 1-phosphate. UDP-glucose + alpha-D-Galactose 1-phosphate <=> D-Glucose 1-phosphate + UDP-alpha-D-galactose (R00955, EC 2.7.7.12). Catalysed by UDPglucose--hexose-1-phosphate uridylyltransferase: galT (NP064_13025).
Step 4: UDP-alpha-D-galactose <=> UDP-glucose. UDP-glucose <=> UDP-alpha-D-galactose (R00291, EC 5.1.3.2). Catalysed by UDP-glucose 4-epimerase: galE (NP064_01515), galE (NP064_11865).

Leucine biosynthesis, 2-oxoisovalerate => 2-oxoisocaproate (module M00432, complete in this genome):
Step 1: 3-Methyl-2-oxobutanoic acid + Acetyl-CoA <=> alpha-Isopropylmalate. alpha-Isopropylmalate + CoA <=> Acetyl-CoA + 3-Methyl-2-oxobutanoic acid + H2O (R01213, EC 2.3.3.13). Catalysed by 2-isopropylmalate synthase: cimA (NP064_05305), leuA (NP064_06005).
Step 2: alpha-Isopropylmalate => (2R,3S)-3-Isopropylmalate. alpha-Isopropylmalate <=> 2-Isopropylmaleate + H2O (R03968, EC 4.2.1.33). Catalysed by 3-isopropylmalate/(R)-2-methylmalate dehydratase large subunit: leuC (NP064_05440); 3-isopropylmalate/(R)-2-methylmalate dehydratase small subunit: leuD (NP064_05445). Then: (2R,3S)-3-Isopropylmalate <=> 2-Isopropylmaleate + H2O (R04001, EC 4.2.1.33). Catalysed by 3-isopropylmalate/(R)-2-methylmalate dehydratase large subunit: leuC; 3-isopropylmalate/(R)-2-methylmalate dehydratase small subunit: leuD.
Step 3: (2R,3S)-3-Isopropylmalate <=> 4-Methyl-2-oxopentanoate. (2R,3S)-3-Isopropylmalate + NAD+ <=> (2S)-2-Isopropyl-3-oxosuccinate + NADH + H+ (R04426, EC 1.1.1.85). Catalysed by 3-isopropylmalate dehydrogenase: NP064_05295. Then: 4-Methyl-2-oxopentanoate + CO2 <=> (2S)-2-Isopropyl-3-oxosuccinate (R01652). Non-enzymatic.

dTDP-L-Rha biosynthesis, Glc-1P => dTDP-L-Rha (module M00793, complete in this genome):
Step 1: D-Glucose 1-phosphate <=> dTDP-glucose. dTTP + D-Glucose 1-phosphate <=> Diphosphate + dTDP-glucose (R02328, EC 2.7.7.24). Catalysed by glucose-1-phosphate thymidylyltransferase: rfbA (NP064_11960).
Step 2: dTDP-glucose <=> dTDP-4-oxo-6-deoxy-D-glucose. dTDP-glucose <=> dTDP-4-oxo-6-deoxy-D-glucose + H2O (R06513, EC 4.2.1.46). Catalysed by dTDP-glucose 4,6-dehydratase: rfbB (NP064_12075).
Step 3: dTDP-4-oxo-6-deoxy-D-glucose <=> dTDP-4-dehydro-beta-L-rhamnose (R06514, EC 5.1.3.13). Catalysed by dTDP-4-dehydrorhamnose 3,5-epimerase: rfbC (NP064_04010), NP064_11950.
Step 4: dTDP-4-dehydro-beta-L-rhamnose <=> dTDP-L-rhamnose. dTDP-L-rhamnose + NADP+ <=> dTDP-4-dehydro-beta-L-rhamnose + NADPH + H+ (R02777, EC 1.1.1.133). Catalysed by dTDP-4-dehydrorhamnose reductase: rfbD (NP064_11945).

Lipoic acid biosynthesis, plants and bacteria, octanoyl-ACP => dihydrolipoyl-E2/H (module M00881, complete in this genome):
Step 1: Octanoyl-[acp] <=> [Lipoyl-carrier protein E2]-N6-octanoyl-L-lysine. Octanoyl-[acp] + Lipoyl-carrier protein E2 <=> [Lipoyl-carrier protein E2]-N6-octanoyl-L-lysine + Acyl-carrier protein (R12427, EC 2.3.1.181). Catalysed by lipoyl(octanoyl) transferase: lipB (NP064_06510).
Step 2: [Lipoyl-carrier protein E2]-N6-octanoyl-L-lysine <=> Enzyme N6-(dihydrolipoyl)lysine. [Lipoyl-carrier protein E2]-N6-octanoyl-L-lysine + [Fe-S] cluster scaffold protein carrying a [4Fe-4S]2+ cluster + 2 S-Adenosyl-L-methionine + 2 Reduced [2Fe-2S] ferredoxin + 8 H+ <=> Enzyme N6-(dihydrolipoyl)lysine + [Fe-S] cluster scaffold protein + 2 Hydrogen sulfide + 4 Fe2+ + 2 L-Methionine + 2 5'-Deoxyadenosine + 2 Oxidized [2Fe-2S] ferredoxin (R12423, EC 2.8.1.8). Catalysed by lipoyl synthase: lipA (NP064_06495).
Step 3: From the substrate of step 1: Octanoyl-[acp] <=> [Glycine cleavage system H]-N6-octanoyl-L-lysine. Octanoyl-[acp] + Glycine cleavage system H <=> [Glycine cleavage system H]-N6-octanoyl-L-lysine + Acyl-carrier protein (R12428, EC 2.3.1.181). Catalysed by lipoyl(octanoyl) transferase: lipB.
Step 4: [Glycine cleavage system H]-N6-octanoyl-L-lysine <=> Dihydrolipoylprotein. [Glycine cleavage system H]-N6-octanoyl-L-lysine + [Fe-S] cluster scaffold protein carrying a [4Fe-4S]2+ cluster + 2 S-Adenosyl-L-methionine + 2 Reduced [2Fe-2S] ferredoxin + 8 H+ <=> Dihydrolipoylprotein + [Fe-S] cluster scaffold protein + 2 Hydrogen sulfide + 4 Fe2+ + 2 L-Methionine + 2 5'-Deoxyadenosine + 2 Oxidized [2Fe-2S] ferredoxin (R12424, EC 2.8.1.8). Catalysed by lipoyl synthase: lipA.

Serine biosynthesis, glycerate-3P => serine (module M00020, complete in this genome):
Step 1: 3-Phospho-D-glycerate <=> 3-Phosphonooxypyruvate. 3-Phospho-D-glycerate + NAD+ <=> 3-Phosphonooxypyruvate + NADH + H+ (R01513, EC 1.1.1.95). Catalysed by D-3-phosphoglycerate dehydrogenase / 2-oxoglutarate reductase: NP064_02230, serA (NP064_09895).
Step 2: 3-Phosphonooxypyruvate <=> O-Phospho-L-serine. O-Phospho-L-serine + 2-Oxoglutarate <=> 3-Phosphonooxypyruvate + L-Glutamate (R04173, EC 2.6.1.52). Catalysed by phosphoserine aminotransferase: serC (NP064_03455).
Step 3: O-Phospho-L-serine <=> L-Serine. O-Phospho-L-serine + H2O <=> L-Serine + Orthophosphate (R00582, EC 3.1.3.3). Catalysed by phosphoserine phosphatase: serB (NP064_09325).

C10-C20 isoprenoid biosynthesis, bacteria (module M00364, complete in this genome):
Step 1: Dimethylallyl diphosphate + Isopentenyl diphosphate <=> Geranyl diphosphate. Dimethylallyl diphosphate + Isopentenyl diphosphate <=> Diphosphate + Geranyl diphosphate (R01658, EC 2.5.1.1). Catalysed by geranylgeranyl diphosphate synthase, type I: NP064_08835; geranylgeranyl diphosphate synthase, type II: NP064_01520.
Step 2: Geranyl diphosphate + Isopentenyl diphosphate <=> trans,trans-Farnesyl diphosphate. Geranyl diphosphate + Isopentenyl diphosphate <=> Diphosphate + trans,trans-Farnesyl diphosphate (R02003, EC 2.5.1.10). Catalysed by geranylgeranyl diphosphate synthase, type I: NP064_08835; geranylgeranyl diphosphate synthase, type II: NP064_01520.
Step 3: trans,trans-Farnesyl diphosphate + Isopentenyl diphosphate <=> Geranylgeranyl diphosphate. trans,trans-Farnesyl diphosphate + Isopentenyl diphosphate <=> Diphosphate + Geranylgeranyl diphosphate (R02061, EC 2.5.1.29). Catalysed by geranylgeranyl diphosphate synthase, type I: NP064_08835; geranylgeranyl diphosphate synthase, type II: NP064_01520.

Proline biosynthesis, glutamate => proline (module M00015, complete in this genome):
Step 1: L-Glutamate <=> L-Glutamyl 5-phosphate. ATP + L-Glutamate <=> ADP + L-Glutamyl 5-phosphate (R00239, EC 2.7.2.11). Catalysed by glutamate 5-kinase: proB (NP064_05610).
Step 2: L-Glutamyl 5-phosphate <=> L-Glutamate 5-semialdehyde. L-Glutamate 5-semialdehyde + Orthophosphate + NADP+ <=> L-Glutamyl 5-phosphate + NADPH + H+ (R03313, EC 1.2.1.41). Catalysed by glutamate-5-semialdehyde dehydrogenase: NP064_05625.
Step 3: L-Glutamate 5-semialdehyde <=> (S)-1-Pyrroline-5-carboxylate. L-Glutamate 5-semialdehyde <=> (S)-1-Pyrroline-5-carboxylate + H2O (R03314). Non-enzymatic.
Step 4: (S)-1-Pyrroline-5-carboxylate <=> L-Proline. L-Proline + NADP+ <=> (S)-1-Pyrroline-5-carboxylate + NADPH + H+ (R01251, EC 1.5.1.2). Catalysed by pyrroline-5-carboxylate reductase: proC (NP064_14325).

Cysteine biosynthesis, serine => cysteine (module M00021, complete in this genome):
Step 1: L-Serine <=> O-Acetyl-L-serine. L-Serine + Acetyl-CoA <=> O-Acetyl-L-serine + CoA (R00586, EC 2.3.1.30). Catalysed by serine O-acetyltransferase: cysE (NP064_10695).
Step 2: O-Acetyl-L-serine + Hydrogen sulfide <=> L-Cysteine. O-Acetyl-L-serine + Hydrogen sulfide <=> L-Cysteine + Acetate (R00897, EC 2.5.1.47). Catalysed by cysteine synthase: cysK (NP064_10690).

Phosphate acetyltransferase-acetate kinase pathway, acetyl-CoA => acetate (module M00579, complete in this genome):
Step 1: Acetyl-CoA <=> Acetyl phosphate. Acetyl-CoA + Orthophosphate <=> CoA + Acetyl phosphate (R00230, EC 2.3.1.8). Catalysed by phosphate acetyltransferase: pta (NP064_13325).
Step 2: Acetyl phosphate <=> Acetate. ATP + Acetate <=> ADP + Acetyl phosphate (R00315, EC 2.7.2.1). Catalysed by acetate kinase: NP064_13330.

Proline degradation, proline => glutamate (module M00970, complete in this genome):
Step 1: L-Proline <=> (S)-1-Pyrroline-5-carboxylate. L-Proline + Quinone <=> (S)-1-Pyrroline-5-carboxylate + Hydroquinone (R01253, EC 1.5.5.2). Catalysed by RHH-type transcriptional regulator, proline utilization regulon repressor / proline dehydrogenase / delta 1-pyrroline-5-carboxylate dehydrogenase: NP064_12270.
Step 2: (S)-1-Pyrroline-5-carboxylate <=> L-Glutamate 5-semialdehyde. L-Glutamate 5-semialdehyde <=> (S)-1-Pyrroline-5-carboxylate + H2O (R03314). Non-enzymatic.
Step 3: L-Glutamate 5-semialdehyde <=> L-Glutamate. L-Glutamate 5-semialdehyde + NADP+ + H2O <=> L-Glutamate + NADPH + H+ (R13148, EC 1.2.1.88). Catalysed by RHH-type transcriptional regulator, proline utilization regulon repressor / proline dehydrogenase / delta 1-pyrroline-5-carboxylate dehydrogenase: NP064_12270.

beta-Oxidation (module M00087, partly present):
Step 1: Palmitoyl-CoA <=> trans-Hexadec-2-enoyl-CoA. Palmitoyl-CoA + FAD <=> trans-Hexadec-2-enoyl-CoA + FADH2 (R01279, EC 1.3.3.6, 1.3.8.7). Catalysed by acyl-CoA oxidase: NP064_01350; acyl-CoA dehydrogenase: NP064_05035.
Step 2: trans-Hexadec-2-enoyl-CoA <=> (S)-3-Hydroxyhexadecanoyl-CoA. Reaction R04738. No gene is listed for this step.
Step 3: (S)-3-Hydroxyhexadecanoyl-CoA <=> 3-Oxopalmitoyl-CoA. Reaction R04737. No gene is listed for this step.
Step 4: 3-Oxopalmitoyl-CoA <=> Tetradecanoyl-CoA + Acetyl-CoA. Tetradecanoyl-CoA + Acetyl-CoA <=> CoA + 3-Oxopalmitoyl-CoA (R03991, EC 2.3.1.16). Catalysed by acetyl-CoA acyltransferase: NP064_08635.
Step 5: Tetradecanoyl-CoA <=> trans-Tetradec-2-enoyl-CoA. Tetradecanoyl-CoA + FAD <=> trans-Tetradec-2-enoyl-CoA + FADH2 (R03990, EC 1.3.3.6, 1.3.8.7). Catalysed by acyl-CoA oxidase: NP064_01350; acyl-CoA dehydrogenase: NP064_05035.
Step 6: trans-Tetradec-2-enoyl-CoA <=> (S)-3-Hydroxytetradecanoyl-CoA. Reaction R04740. No gene is listed for this step.
Step 7: (S)-3-Hydroxytetradecanoyl-CoA <=> 3-Oxotetradecanoyl-CoA. Reaction R04739. No gene is listed for this step.
Step 8: 3-Oxotetradecanoyl-CoA <=> Lauroyl-CoA + Acetyl-CoA. Lauroyl-CoA + Acetyl-CoA <=> CoA + 3-Oxotetradecanoyl-CoA (R03858, EC 2.3.1.16). Catalysed by acetyl-CoA acyltransferase: NP064_08635.
Step 9: Lauroyl-CoA <=> 2-trans-Dodecenoyl-CoA. Lauroyl-CoA + FAD <=> 2-trans-Dodecenoyl-CoA + FADH2 (R03857, EC 1.3.3.6, 1.3.8.7). Catalysed by acyl-CoA oxidase: NP064_01350; acyl-CoA dehydrogenase: NP064_05035.
Step 10: 2-trans-Dodecenoyl-CoA <=> (S)-3-Hydroxydodecanoyl-CoA. Reaction R04170. No gene is listed for this step.
Step 11: (S)-3-Hydroxydodecanoyl-CoA <=> 3-Oxododecanoyl-CoA. Reaction R04741. No gene is listed for this step.
Step 12: 3-Oxododecanoyl-CoA <=> Decanoyl-CoA + Acetyl-CoA. Decanoyl-CoA + Acetyl-CoA <=> CoA + 3-Oxododecanoyl-CoA (R04742, EC 2.3.1.16). Catalysed by acetyl-CoA acyltransferase: NP064_08635.
Step 13: Decanoyl-CoA <=> trans-Dec-2-enoyl-CoA. Decanoyl-CoA + FAD <=> trans-Dec-2-enoyl-CoA + FADH2 (R04754, EC 1.3.3.6, 1.3.8.7). Catalysed by acyl-CoA oxidase: NP064_01350; acyl-CoA dehydrogenase: NP064_05035.
Step 14: trans-Dec-2-enoyl-CoA <=> (S)-Hydroxydecanoyl-CoA. Reaction R04744. No gene is listed for this step.
Step 15: (S)-Hydroxydecanoyl-CoA <=> 3-Oxodecanoyl-CoA. Reaction R04743. No gene is listed for this step.
Step 16: 3-Oxodecanoyl-CoA <=> Octanoyl-CoA + Acetyl-CoA. Octanoyl-CoA + Acetyl-CoA <=> CoA + 3-Oxodecanoyl-CoA (R03778, EC 2.3.1.16). Catalysed by acetyl-CoA acyltransferase: NP064_08635.
Step 17: Octanoyl-CoA <=> trans-Oct-2-enoyl-CoA. Octanoyl-CoA + FAD <=> trans-Oct-2-enoyl-CoA + FADH2 (R03777, EC 1.3.3.6, 1.3.8.7). Catalysed by acyl-CoA oxidase: NP064_01350; acyl-CoA dehydrogenase: NP064_05035.
Step 18: trans-Oct-2-enoyl-CoA <=> (S)-3-Hydroxyoctanoyl-CoA. Reaction R04746. No gene is listed for this step.
Step 19: (S)-3-Hydroxyoctanoyl-CoA <=> 3-Oxooctanoyl-CoA. Reaction R04745. No gene is listed for this step.
Step 20: 3-Oxooctanoyl-CoA <=> Hexanoyl-CoA + Acetyl-CoA. Hexanoyl-CoA + Acetyl-CoA <=> CoA + 3-Oxooctanoyl-CoA (R04747, EC 2.3.1.16). Catalysed by acetyl-CoA acyltransferase: NP064_08635.
Step 21: Hexanoyl-CoA <=> trans-Hex-2-enoyl-CoA. Hexanoyl-CoA + FAD <=> trans-Hex-2-enoyl-CoA + FADH2 (R04751, EC 1.3.3.6, 1.3.8.1, 1.3.8.7). Catalysed by acyl-CoA oxidase: NP064_01350; butyryl-CoA dehydrogenase: NP064_08220; acyl-CoA dehydrogenase: NP064_05035.
Step 22: trans-Hex-2-enoyl-CoA <=> (S)-Hydroxyhexanoyl-CoA. Reaction R04749. No gene is listed for this step.
Step 23: (S)-Hydroxyhexanoyl-CoA <=> 3-Oxohexanoyl-CoA. Reaction R04748. No gene is listed for this step.
Step 24: 3-Oxohexanoyl-CoA <=> Butanoyl-CoA + Acetyl-CoA. Acetyl-CoA + Butanoyl-CoA <=> CoA + 3-Oxohexanoyl-CoA (R01177, EC 2.3.1.16, 2.3.1.9). Catalysed by acetyl-CoA C-acetyltransferase: NP064_01340, NP064_05060; acetyl-CoA acyltransferase: NP064_08635.
Step 25: Butanoyl-CoA <=> Crotonoyl-CoA. Butanoyl-CoA + FAD <=> FADH2 + Crotonoyl-CoA (R01175, EC 1.3.3.6, 1.3.8.1, 1.3.8.7). Catalysed by acyl-CoA oxidase: NP064_01350; butyryl-CoA dehydrogenase: NP064_08220; acyl-CoA dehydrogenase: NP064_05035.
Step 26: Crotonoyl-CoA <=> (S)-3-Hydroxybutanoyl-CoA. Reaction R03026. No gene is listed for this step.
Step 27: (S)-3-Hydroxybutanoyl-CoA <=> Acetoacetyl-CoA. Reaction R01975. No gene is listed for this step.
Step 28: Acetoacetyl-CoA <=> Acetyl-CoA. 2 Acetyl-CoA <=> CoA + Acetoacetyl-CoA (R00238, EC 2.3.1.16, 2.3.1.9). Catalysed by acetyl-CoA C-acetyltransferase: NP064_01340, NP064_05060; acetyl-CoA acyltransferase: NP064_08635.

Tetrahydrofolate biosynthesis, GTP => THF (module M00126, partly present):
Step 1: GTP <=> Formamidopyrimidine nucleoside triphosphate. GTP + H2O <=> Formamidopyrimidine nucleoside triphosphate (R00428, EC 3.5.4.16). Catalysed by GTP cyclohydrolase IA: folE (NP064_02680).
Step 2: Formamidopyrimidine nucleoside triphosphate <=> 2,5-Diaminopyrimidine nucleoside triphosphate. Formamidopyrimidine nucleoside triphosphate + H2O <=> 2,5-Diaminopyrimidine nucleoside triphosphate + Formate (R05046, EC 3.5.4.16). Catalysed by GTP cyclohydrolase IA: folE.
Step 3: 2,5-Diaminopyrimidine nucleoside triphosphate <=> 2,5-Diamino-6-(5'-triphosphoryl-3',4'-trihydroxy-2'-oxopentyl)-amino-4-oxopyrimidine (R05048, EC 3.5.4.16). Catalysed by GTP cyclohydrolase IA: folE.
Step 4: 2,5-Diamino-6-(5'-triphosphoryl-3',4'-trihydroxy-2'-oxopentyl)-amino-4-oxopyrimidine <=> 7,8-Dihydroneopterin 3'-triphosphate. 7,8-Dihydroneopterin 3'-triphosphate + H2O <=> 2,5-Diamino-6-(5'-triphosphoryl-3',4'-trihydroxy-2'-oxopentyl)-amino-4-oxopyrimidine (R04639, EC 3.5.4.16). Catalysed by GTP cyclohydrolase IA: folE.
Step 5: 7,8-Dihydroneopterin 3'-triphosphate <=> Dihydroneopterin phosphate. Reaction R04638. No gene is listed for this step.
Step 6: Dihydroneopterin phosphate <=> 7,8-Dihydroneopterin. Reaction R04621. No gene is listed for this step.
* Alternative to steps 5-6: 7,8-Dihydroneopterin 3'-triphosphate <=> 7,8-Dihydroneopterin. 7,8-Dihydroneopterin 3'-triphosphate + 3 H2O <=> 7,8-Dihydroneopterin + 3 Orthophosphate (R04620, EC 3.1.3.1). Catalysed by alkaline phosphatase: NP064_15180.
Step 7: 7,8-Dihydroneopterin <=> 6-(Hydroxymethyl)-7,8-dihydropterin. Reaction R03504. No gene is listed for this step.
Step 8: 6-(Hydroxymethyl)-7,8-dihydropterin <=> 6-Hydroxymethyl-7,8-dihydropterin diphosphate. Reaction R03503. No gene is listed for this step.
Step 9: From the product of step 7: 6-(Hydroxymethyl)-7,8-dihydropterin <=> Dihydropteroate. 6-(Hydroxymethyl)-7,8-dihydropterin + 4-Aminobenzoate <=> Dihydropteroate + H2O (R03066, EC 2.5.1.15). Catalysed by dihydropteroate synthase: folP (NP064_02685).
Step 10: From the product of step 8: 6-Hydroxymethyl-7,8-dihydropterin diphosphate <=> Dihydropteroate. 6-Hydroxymethyl-7,8-dihydropterin diphosphate + 4-Aminobenzoate <=> Diphosphate + Dihydropteroate (R03067, EC 2.5.1.15). Catalysed by dihydropteroate synthase: folP.
Step 11: Dihydropteroate <=> Dihydrofolate. ATP + Dihydropteroate + L-Glutamate <=> ADP + Orthophosphate + Dihydrofolate (R02237, EC 6.3.2.12, 6.3.2.17). Catalysed by dihydrofolate synthase / folylpolyglutamate synthase: NP064_10480.
Step 12: Dihydrofolate <=> Tetrahydrofolate. Tetrahydrofolate + NAD+ <=> Dihydrofolate + NADH + H+ (R00936, EC 1.5.1.3). Catalysed by dihydrofolate reductase: NP064_10100. Alternatively: Tetrahydrofolate + NADP+ <=> Dihydrofolate + NADPH + H+ (R00939, EC 1.5.1.3). Catalysed by dihydrofolate reductase: NP064_10100.

Heme biosynthesis, plants and bacteria, glutamate => heme (module M00121, partly present):
Step 1: L-Glutamate <=> L-Glutamyl-tRNA(Glu). tRNA(Glu) + L-Glutamate + ATP <=> L-Glutamyl-tRNA(Glu) + Diphosphate + AMP (R05578, EC 6.1.1.17). Catalysed by glutamyl-tRNA synthetase: gltX (NP064_05405).
Step 2: L-Glutamyl-tRNA(Glu) <=> (S)-4-Amino-5-oxopentanoate. L-Glutamyl-tRNA(Glu) + NADPH + H+ <=> (S)-4-Amino-5-oxopentanoate + tRNA(Glu) + NADP+ (R04109, EC 1.2.1.70). Catalysed by glutamyl-tRNA reductase: NP064_15805.
Step 3: (S)-4-Amino-5-oxopentanoate <=> 5-Aminolevulinate. 5-Aminolevulinate <=> (S)-4-Amino-5-oxopentanoate (R02272, EC 5.4.3.8). Catalysed by glutamate-1-semialdehyde 2,1-aminomutase: hemL (NP064_15835).
Step 4: 5-Aminolevulinate <=> Porphobilinogen. 2 5-Aminolevulinate <=> Porphobilinogen + 2 H2O (R00036, EC 4.2.1.24). Catalysed by porphobilinogen synthase: hemB (NP064_15830).
Step 5: Porphobilinogen <=> Hydroxymethylbilane. 4 Porphobilinogen + H2O <=> Hydroxymethylbilane + 4 Ammonia (R00084, EC 2.5.1.61). Catalysed by hydroxymethylbilane synthase: hemC (NP064_15820).
Step 6: Hydroxymethylbilane <=> Uroporphyrinogen III. Reaction R03165. No gene is listed for this step.
Step 7: Uroporphyrinogen III <=> Coproporphyrinogen III. Uroporphyrinogen III <=> Coproporphyrinogen III + 4 CO2 (R03197, EC 4.1.1.37). Catalysed by uroporphyrinogen decarboxylase: hemE (NP064_15810).
Step 8: Coproporphyrinogen III <=> Protoporphyrinogen IX. Reaction R03220 or R06895. No gene is listed for this step.
Step 9: Protoporphyrinogen IX <=> Protoporphyrin. Protoporphyrinogen IX + 3 Oxygen <=> Protoporphyrin + 3 Hydrogen peroxide (R03222, EC 1.3.3.4). Catalysed by protoporphyrinogen/coproporphyrinogen III oxidase: NP064_15815. Alternatively: Protoporphyrinogen IX + 3 Quinone <=> Protoporphyrin + 3 Hydroquinone (R09489, EC 1.3.5.3). Catalysed by menaquinone-dependent protoporphyrinogen oxidase: NP064_06505, NP064_07405, NP064_12315.
Step 10: Protoporphyrin <=> Heme. Protoporphyrin + Fe2+ <=> Heme + 2 H+ (R00310, EC 4.98.1.1). Catalysed by protoporphyrin/coproporphyrin ferrochelatase: NP064_12305.

Riboflavin biosynthesis, plants and bacteria, GTP => riboflavin/FMN/FAD (module M00125, partly present):
Step 1: GTP <=> 2,5-Diamino-6-(5-phospho-D-ribosylamino)pyrimidin-4(3H)-one. GTP + 4 H2O <=> Formate + 2,5-Diamino-6-(5-phospho-D-ribosylamino)pyrimidin-4(3H)-one + 2 Orthophosphate (R00425, EC 3.5.4.25). Catalysed by 3,4-dihydroxy 2-butanone 4-phosphate synthase / GTP cyclohydrolase II: ribA (NP064_08105).
Step 2: 2,5-Diamino-6-(5-phospho-D-ribosylamino)pyrimidin-4(3H)-one <=> 5-Amino-6-(5'-phosphoribosylamino)uracil. 2,5-Diamino-6-(5-phospho-D-ribosylamino)pyrimidin-4(3H)-one + H2O <=> 5-Amino-6-(5'-phosphoribosylamino)uracil + Ammonia (R03459, EC 3.5.4.26). Catalysed by diaminohydroxyphosphoribosylaminopyrimidine deaminase / 5-amino-6-(5-phosphoribosylamino)uracil reductase: ribD (NP064_08095).
Step 3: 5-Amino-6-(5'-phosphoribosylamino)uracil <=> 5-Amino-6-(5'-phospho-D-ribitylamino)uracil. 5-Amino-6-(5'-phospho-D-ribitylamino)uracil + NADP+ <=> 5-Amino-6-(5'-phosphoribosylamino)uracil + NADPH + H+ (R03458, EC 1.1.1.193). Catalysed by diaminohydroxyphosphoribosylaminopyrimidine deaminase / 5-amino-6-(5-phosphoribosylamino)uracil reductase: ribD.
Step 4: 5-Amino-6-(5'-phospho-D-ribitylamino)uracil <=> 5-Amino-6-(1-D-ribitylamino)uracil. Reaction R07280. No gene is listed for this step.
